GCA_025147325.1 (dienerlab/2026_strain_course): inosine 5'-phosphate degradation
Organism: an organism or community that the file does not name
28 reactions and 4 genes.

reaction | equation | compartment | EC | gene rule | PMID
Adenosine 5'-monophosphate phosphohydrolase | H2O + AMP => Phosphate + Adenosine | cytosol | 3.1.3.5 | CP102262_1_117 | -
Adenosine:phosphate alpha-D-ribosyltransferase | Phosphate + Adenosine <=> Adenine + Ribose 1-phosphate | cytosol | 2.4.2.1 | CP102262_1_1322 or CP102262_1_3127 | -
Deoxyadenosine:orthophosphate ribosyltransferase | Phosphate + Deoxyadenosine <=> Adenine + deoxyribose-1-phosphate | cytosol | 2.4.2.1 | CP102262_1_1322 or CP102262_1_3127 | -
Deoxyguanosine:orthophosphate ribosyltransferase | Phosphate + Deoxyguanosine <=> Guanine + deoxyribose-1-phosphate | cytosol | 2.4.2.1 | CP102262_1_1322 or CP102262_1_3127 | -
guanosine:phosphate alpha-D-ribosyltransferase | Phosphate + Guanosine <=> Ribose 1-phosphate + Guanine | cytosol | 2.4.2.1 | CP102262_1_1322 or CP102262_1_3127 | -
inosine:phosphate alpha-D-ribosyltransferase | Phosphate + Inosine <=> Ribose 1-phosphate + HYXN | cytosol | 2.4.2.1 | CP102262_1_1322 or CP102262_1_3127 | -
Deoxyinosine:orthophosphate ribosyltransferase | Phosphate + Deoxyinosine <=> HYXN + deoxyribose-1-phosphate | cytosol | 2.4.2.1 | CP102262_1_1322 or CP102262_1_3127 | -
deoxyuridine:orthophosphate 2-deoxy-D-ribosyltransferase | Phosphate + Deoxyuridine <=> Uracil + deoxyribose-1-phosphate | cytosol | 2.4.2.1 | CP102262_1_1322 or CP102262_1_3127 | -
purine-nucleoside:phosphate ribosyltransferase | Phosphate + Nebularine <=> Ribose 1-phosphate + Purine | cytosol | 2.4.2.1 | CP102262_1_1322 or CP102262_1_3127 | -
Cytidine-5'-monophosphate phosphohydrolase | H2O + CMP => Phosphate + Cytidine | cytosol | 3.1.3.5 | CP102262_1_117 | -
Uridine 5'-monophosphate phosphohydrolase | H2O + UMP => Phosphate + Uridine | cytosol | 3.1.3.5 | CP102262_1_117 | -
Inosine 5'-monophosphate phosphohydrolase | H2O + IMP => Phosphate + Inosine | cytosol | 3.1.3.5 | CP102262_1_117 | -
IMP:NAD+ oxidoreductase | H2O + NAD + IMP <=> H+ + NADH + XMP | cytosol | 1.1.1.205 | CP102262_1_1114 | -
Xanthosine 5'-phosphate phosphohydrolase | H2O + XMP => Phosphate + Xanthosine | cytosol | 3.1.3.5 | CP102262_1_117 | -
Xanthosine:orthophosphate ribosyltransferase | Phosphate + Xanthosine => Ribose 1-phosphate + XAN | cytosol | 2.4.2.1 | CP102262_1_1322 or CP102262_1_3127 | -
Guanosine 5'-monophosphate phosphohydrolase | H2O + GMP => Phosphate + Guanosine | cytosol | 3.1.3.5 | CP102262_1_117 | -
Thymidylate 5'-phosphohydrolase | H2O + dTMP => Phosphate + Thymidine | cytosol | 3.1.3.5 | CP102262_1_117 | -
2'-Deoxycytidine 5'-monophosphate phosphohydrolase | H2O + dCMP => Phosphate + Deoxycytidine | cytosol | 3.1.3.5 | CP102262_1_117 | -
2'-Deoxyguanosine 5'-monophosphate phosphohydrolase | H2O + dGMP => Phosphate + Deoxyguanosine | cytosol | 3.1.3.5 | CP102262_1_117 | -
2'-Deoxyadenosine 5'-monophosphate phosphohydrolase | H2O + dAMP => Phosphate + Deoxyadenosine | cytosol | 3.1.3.5 | CP102262_1_117 | -
2'-Deoxyuridine 5'-monophosphate phosphohydrolase | H2O + dUMP => Phosphate + Deoxyuridine | cytosol | 3.1.3.5 | CP102262_1_117 | -
Nicotinamide ribonucleotide phosphohydrolase | H2O + Nicotinamide ribonucleotide => Phosphate + N-Ribosylnicotinamide | cytosol | 3.1.3.5 | CP102262_1_117 | -
N-Ribosylnicotinamide:orthophosphate ribosyltransferase | Phosphate + N-Ribosylnicotinamide => H+ + Ribose 1-phosphate + Nicotinamide | cytosol | 2.4.2.1 | CP102262_1_1322 or CP102262_1_3127 | -
Nicotinate D-ribonucleotide phosphohydrolase | H2O + Nicotinate ribonucleotide => Phosphate + Nicotinate D-ribonucleoside | cytosol | 3.1.3.5 | CP102262_1_117 | -
Nicotinate D-ribonucleoside:orthophosphate ribosyltransferase | Phosphate + Nicotinate D-ribonucleoside => H+ + Ribose 1-phosphate + Niacin | cytosol | 2.4.2.1 | CP102262_1_1322 or CP102262_1_3127 | -
5'-ribonucleotide phosphohydrolase | H2O + 5'-Ribonucleotide => H+ + Phosphate + Ribonucleoside | cytosol | 3.1.3.5 | CP102262_1_117 | -
5'-nucleotidase (dIMP) | H2O + dIMP => Phosphate + Deoxyinosine | cytosol | 3.1.3.5 | CP102262_1_117 | -
6-thioinosine 5'-monophosphate:NAD+ oxidoreductase | H2O + NAD + 6-Thioinosine 5'-monophosphate <=> H+ + NADH + 6-Thioxanthine 5'-monophosphate | cytosol | 1.1.1.205 | CP102262_1_1114 | -